AGORA2 Staphylococcus aureus M1374: ROS detoxification
Organism: Staphylococcus aureus M1374
3 reactions and 8 genes.

- 2 proton + 2 superoxide → Hydrogen peroxide + O2 in the cytosol. Superoxide Dismutase (EC 1.15.1.1), encoded by (WWO_RS04445 or WWO_RS11280) or (WWO_RS11280 or WWO_RS04445). KEGG R00275; MetaNetX MNXR104498.
- Hydrogen peroxide + Reduced thioredoxin → 2 Water + Oxidized thioredoxin in the cytosol. hydrogen peroxide reductase (thioredoxin) (EC 1.11.1.7), encoded by WWO_RS07865 or WWO_RS09265 or WWO_RS07840 or WWO_RS16450 or WWO_RS13565. MetaNetX MNXR84323.
- 2 Hydrogen peroxide → 2 Water + O2 in the cytosol. Hydrogen-Peroxide:Hydrogen-Peroxide Oxidoreductase Ec:1.11.1.6, encoded by WWO_RS10225. MetaNetX MNXR1045.

Genes: WWO_RS04445, WWO_RS11280, WWO_RS07865, WWO_RS09265, WWO_RS07840, WWO_RS16450, WWO_RS13565, WWO_RS10225